Transport, Outer Membrane Porin in an organism or community that the file does not name (part 1 of 2)
Subsystem of BiGG (Jingyi-Cai/OptME), a genome-scale metabolic model of an organism or community that the file does not name. It holds 304 reactions.
The model file names no subsystems; reactions are grouped by the subsystem or pathway that their identifiers have in BiGG, VMH, KEGG or MetaCyc, so a group may be only a fragment of its pathway.

- (S)-Propane-1,2-diol [extracellular space] <=> (S)-Propane-1,2-diol [compartment p]. (S)-Propane-1,2-diol transport via diffusion (extracellular to periplasm), no gene assigned.
- 2',3'-Cyclic CMP [extracellular space] <=> 2',3'-Cyclic CMP [compartment p]. 23cCMP transport via diffusion (extracellular to periplasm), no gene assigned.
- 2',3'-Cyclic GMP [extracellular space] <=> 2',3'-Cyclic GMP [compartment p]. 23cGMP transport via diffusion (extracellular to periplasm), no gene assigned.
- 3 AMP [extracellular space] <=> 3 AMP [compartment p]. 3AMP transport via diffusion (extracellular to periplasm), no gene assigned.
- Guanosine 3 phosphate [extracellular space] <=> Guanosine 3 phosphate [compartment p]. 3GMP transport via diffusion (extracellular to periplasm), no gene assigned.
- 3-Hydroxypropanoate [extracellular space] <=> 3-Hydroxypropanoate [compartment p]. 3-hydroxypropionate transport via diffusion (extracellular to periplasm), no gene assigned.
- 3 UMP [extracellular space] <=> 3 UMP [compartment p]. 3UMP transport via diffusion (extracellular to periplasm), no gene assigned.
- 5-Methylthio-D-ribose [extracellular space] <=> 5-Methylthio-D-ribose [compartment p]. 5-Methylthio-D-ribose transport via proton diffusion (extracellular to periplasm), no gene assigned.
- Acetoacetate [extracellular space] <=> Acetoacetate [compartment p]. Acetoacetate transport via diffusion (extracellular to periplasm), no gene assigned.
- Acetaldehyde [extracellular space] <=> Acetaldehyde [compartment p]. Acetaldehyde transport via diffusion (extracellular to periplasm), no gene assigned.
- N-Acetyl-D-glucosamine [extracellular space] <=> N-Acetyl-D-glucosamine [compartment p]. N-Acetyl-D-glucosamine transport via diffusion (extracellular to periplasm), no gene assigned.
- N-Acetyl-D-mannosamine [extracellular space] <=> N-Acetyl-D-mannosamine [compartment p]. N-acetyl-D-mannosamine transport via diffusion (extracellular to periplasm), no gene assigned.
- N-Acetylmuramate [extracellular space] => N-Acetylmuramate [compartment p]. N-acetylmuramate transport via diffusion (extracellular to periplasm), no gene assigned.
- Acetate [extracellular space] <=> Acetate [compartment p]. Acetate transport via diffusion (extracellular to periplasm), no gene assigned.
- Adenine [extracellular space] <=> Adenine [compartment p]. Adenine transport via diffusion (extracellular to periplasm), no gene assigned.
- Agmatine [extracellular space] <=> Agmatine [compartment p]. Agmatine transport via diffusion (extracellular to periplasm), no gene assigned.
- D-Alanyl-D-alanine [extracellular space] <=> D-Alanyl-D-alanine [compartment p]. D-alanyl-D-alanine (DalaDala) transport via diffusion (extracellular to periplasm), no gene assigned.
- Allantoin [extracellular space] <=> Allantoin [compartment p]. Allantoin transport via diffusion (extracellular to periplasm), no gene assigned.
- AMP [extracellular space] <=> AMP [compartment p]. AMP transport via diffusion (extracellular to periplasm), no gene assigned.
- N-Acetyl-D-glucosamine(anhydrous)N-Acetylmuramic acid [extracellular space] <=> N-Acetyl-D-glucosamine(anhydrous)N-Acetylmuramic acid [compartment p]. GlcNAc-anhMurNAc transport via diffusion (extracellular to periplasm), no gene assigned.
- L-Arabinose [extracellular space] <=> L-Arabinose [compartment p]. L-arabinose transport via diffusion (extracellular to periplasm), no gene assigned.
- L-Arginine [extracellular space] <=> L-Arginine [compartment p]. L-arginine transport via diffusion (extracellular to periplasm), no gene assigned.
- L-Ascorbate [extracellular space] <=> L-Ascorbate [compartment p]. L-ascorbate transport via diffusion (extracellular to periplasm), no gene assigned.
- L-Asparagine [extracellular space] <=> L-Asparagine [compartment p]. L-asparagine transport via diffusion (extracellular to periplasm), no gene assigned.
- L-Aspartate [extracellular space] <=> L-Aspartate [compartment p]. L-aspartate transport via diffusion (extracellular to periplasm), no gene assigned.
- Butyrate (n-C4:0) [extracellular space] <=> Butyrate (n-C4:0) [compartment p]. Butyrate transport via diffusion (extracellular to periplasm), no gene assigned.
- Calcium [extracellular space] <=> Calcium [compartment p]. Calcium (Ca+2) transport via diffusion (extracellular to periplasm) (EC 3.6.3.8), no gene assigned.
- Cys Gly [extracellular space] <=> Cys Gly [compartment p]. L-Cysteinylglycine transport via diffusion (extracellular to periplasm), no gene assigned.
- N,N'-diacetylchitobiose [extracellular space] <=> N,N'-diacetylchitobiose [compartment p]. Chitobiose transport via diffusion (extracellular to periplasm), no gene assigned.
- Citrate [extracellular space] <=> Citrate [compartment p]. Citrate transport via diffusion (extracellular to periplasm), no gene assigned.
- Chloride [extracellular space] <=> Chloride [compartment p]. Chloride (Cl-1) transport via diffusion (extracellular to periplasm), no gene assigned.
- CO2 [extracellular space] <=> CO2 [compartment p]. CO2 transport via diffusion (extracellular to periplasm), no gene assigned.
- L-Carnitine [extracellular space] <=> L-Carnitine [compartment p]. L-carnitine transport via diffusion (extracellular to periplasm), no gene assigned.
- Copper [extracellular space] <=> Copper [compartment p]. Copper (Cu+2) transport via diffusion (extracellular to periplasm), no gene assigned.
- Cyanate [extracellular space] <=> Cyanate [compartment p]. Cyanate transport via diffusion (extracellular to periplasm), no gene assigned.
- D-Cysteine [extracellular space] <=> D-Cysteine [compartment p]. D-cysteine transport via diffusion (extracellular to periplasm), no gene assigned.
- D-Lactate [extracellular space] <=> D-Lactate [compartment p]. D-lactate transport via diffusion (extracellular to periplasm), no gene assigned.
- DAMP [extracellular space] <=> DAMP [compartment p]. DAMP transport via diffusion (extracellular to periplasm), no gene assigned.
- 1,5-Diaminopentane [extracellular space] <=> 1,5-Diaminopentane [compartment p]. 1,5-Diaminopentane transport via diffusion (extracellular to periplasm), no gene assigned.
- Decanoate (n-C10:0) [extracellular space] <=> Decanoate (n-C10:0) [compartment p]. Decanoate transport via diffusion (extracellular to periplasm), no gene assigned.
- DCMP [extracellular space] <=> DCMP [compartment p]. DCMP transport via diffusion (extracellular to periplasm), no gene assigned.
- 2-Dehydro-3-deoxy-D-gluconate [extracellular space] <=> 2-Dehydro-3-deoxy-D-gluconate [compartment p]. 2-dehydro-3-deoxy-D-gluconate transport via diffusion (extracellular to periplasm), no gene assigned.
- DGMP [extracellular space] <=> DGMP [compartment p]. DGMP transport via diffusion (extracellular to periplasm), no gene assigned.
- Dihydroxyacetone [extracellular space] <=> Dihydroxyacetone [compartment p]. Dihydroxyacetone transport via diffusion (extracellular to periplasm), no gene assigned.
- Dimethyl sulfoxide [extracellular space] <=> Dimethyl sulfoxide [compartment p]. Dimethyl sulfoxide transport via diffusion (extracellular to periplasm), no gene assigned.
- DTMP [extracellular space] <=> DTMP [compartment p]. DTMP transport via diffusion (extracellular to periplasm), no gene assigned.
- Ethanolamine [extracellular space] <=> Ethanolamine [compartment p]. Ethanolamine transport via diffusion (extracellular), no gene assigned.
- Ethanol [extracellular space] <=> Ethanol [compartment p]. Ethanol transport via diffusion (extracellular to periplasm), no gene assigned.
- Fe2+ [extracellular space] <=> Fe2+ [compartment p]. Iron (II) transport via diffusion (extracellular to periplasm), no gene assigned.
- Iron (Fe3+) [extracellular space] <=> Iron (Fe3+) [compartment p]. Iron (III) transport via diffusion (extracellular to periplasm), no gene assigned.
- Formate [extracellular space] <=> Formate [compartment p]. Formate transport via diffusion (extracellular to periplasm), no gene assigned.
- Fusidic acid [extracellular space] <=> Fusidic acid [compartment p]. Fusidic acid transport via diffusion (extracellular to periplasm), no gene assigned.
- Sn-Glycero-3-phosphoethanolamine [extracellular space] <=> Sn-Glycero-3-phosphoethanolamine [compartment p]. Glycero-3-phosphoethanolamine transport via diffusion (extracellular to periplasm), no gene assigned.
- Sn-Glycero-3-phospho-1-inositol [extracellular space] <=> Sn-Glycero-3-phospho-1-inositol [compartment p]. Glycero-3-phospho-1-inositol transport via diffusion (extracellular to periplasm), no gene assigned.
- D-Glucose 6-phosphate [extracellular space] <=> D-Glucose 6-phosphate [compartment p]. Glucose 6-phosphate transport via diffusion (extracellular to periplasm), no gene assigned.
- Alpha-D-Galactose 1-phosphate [extracellular space] <=> Alpha-D-Galactose 1-phosphate [compartment p]. D-galactose 1-phosphate transport via diffusion (extracellular to periplasm), no gene assigned.
- L-Galactonate [extracellular space] <=> L-Galactonate [compartment p]. L-galactonate transport via diffusion (extracellular to periplasm), no gene assigned.
- D-Galactonate [extracellular space] <=> D-Galactonate [compartment p]. D-galactonate transport via diffusion (extracellular to periplasm), no gene assigned.
- D-Galacturonate [extracellular space] <=> D-Galacturonate [compartment p]. D-galacturonate transport via diffusion (extracellular to periplasm), no gene assigned.
- D-Glucosamine [extracellular space] <=> D-Glucosamine [compartment p]. D-glucosamine transport via diffusion (extracellular to periplasm), no gene assigned.
- Gamma-butyrobetaine [extracellular space] <=> Gamma-butyrobetaine [compartment p]. Gamma-butyrobetaine transport via diffusion (extracellular to periplasm), no gene assigned.
- GDP [extracellular space] <=> GDP [compartment p]. GDP transport via diffusion (extracellular to periplasm), no gene assigned.
- D-Glucuronate 1-phosphate [extracellular space] <=> D-Glucuronate 1-phosphate [compartment p]. D-glucuronate 1-phosphate transport via diffusion (extracellular to periplasm), no gene assigned.
- D-Glucuronate [extracellular space] <=> D-Glucuronate [compartment p]. D-glucuronat transport via diffusion (extracellular to periplasm), no gene assigned.
- L-Glutamine [extracellular space] <=> L-Glutamine [compartment p]. L-glutamine transport via diffusion (extracellular to periplasm), no gene assigned.
- L-Glutamate [extracellular space] <=> L-Glutamate [compartment p]. L-glutamate transport via diffusion (extracellular to periplasm), no gene assigned.
- D-Glyceraldehyde [extracellular space] <=> D-Glyceraldehyde [compartment p]. Glyceraldehyde transport via diffusion (extracellular to periplasm), no gene assigned.
- Glycine betaine [extracellular space] <=> Glycine betaine [compartment p]. Glycine betaine transport via diffusion (extracellular to periplasm), no gene assigned.
- (R)-Glycerate [extracellular space] <=> (R)-Glycerate [compartment p]. D-glycerate transport via diffusion (extracellular to periplasm), no gene assigned.
- Glycolate [extracellular space] <=> Glycolate [compartment p]. Glycolate transport via diffusion (extracellular to periplasm), no gene assigned.
- Glycerol [extracellular space] <=> Glycerol [compartment p]. Glycerol transport via diffusion (extracellular to periplasm), no gene assigned.
- Oxidized glutathione [extracellular space] <=> Oxidized glutathione [compartment p]. Glutathione (ox) transport via diffusion (extracellular to periplasm), no gene assigned.
- Reduced glutathione [extracellular space] <=> Reduced glutathione [compartment p]. Glutathione transport via diffusion (extracellular to periplasm), no gene assigned.
- GTP [extracellular space] <=> GTP [compartment p]. GTP transport via diffusion (extracellular to periplasm), no gene assigned.
- Hydrogen peroxide [extracellular space] <=> Hydrogen peroxide [compartment p]. Hydrogen peroxide transport via diffusion (external), no gene assigned.
- Hydrogen sulfide [extracellular space] <=> Hydrogen sulfide [compartment p]. H2s transport via diffusion (extracellular to periplasm), no gene assigned.
- Hydrogen [extracellular space] <=> Hydrogen [compartment p]. Hydrogen transport via diffusion (extracellular to periplasm), no gene assigned.
- L-Histidine [extracellular space] <=> L-Histidine [compartment p]. L-histidine transport via diffusion (extracellular to periplasm), no gene assigned.
- Hypoxanthine [extracellular space] <=> Hypoxanthine [compartment p]. Hypoxanthine transport via diffusion (extracellular to periplasm), no gene assigned.
- H+ [extracellular space] <=> H+ [compartment p]. Proton transport via diffusion (extracellular to periplasm), no gene assigned.
- L-Isoleucine [extracellular space] <=> L-Isoleucine [compartment p]. L-isoleucine transport via diffusion (extracellular to periplasm), no gene assigned.
- IMP [extracellular space] <=> IMP [compartment p]. IMP transport via diffusion (extracellular to periplasm), no gene assigned.
- Isethionic acid [extracellular space] <=> Isethionic acid [compartment p]. Isethionate transport via diffusion (extracellular to periplasm), no gene assigned.
- Potassium [extracellular space] <=> Potassium [compartment p]. Potassium transport via diffusion (extracellular to periplasm), no gene assigned.
- L-alanine-L-glutamate [extracellular space] <=> L-alanine-L-glutamate [compartment p]. L-alanyl-L-glutamate transport via diffusion (extracellular to periplasm), no gene assigned.
- Lactose [extracellular space] <=> Lactose [compartment p]. Lactose transport via diffusion (extracellular to periplasm), no gene assigned.
- L-Lysine [extracellular space] <=> L-Lysine [compartment p]. L-lysine transport via diffusion (extracellular to periplasm), no gene assigned.
- L-Malate [extracellular space] <=> L-Malate [compartment p]. Malate transport via diffusion (extracellular to periplasm), no gene assigned.
- D-Mannose 6-phosphate [extracellular space] <=> D-Mannose 6-phosphate [compartment p]. Mannose 6-phosphate transport via diffusion (extracellular to periplasm), no gene assigned.
- D-Methionine [extracellular space] <=> D-Methionine [compartment p]. D-methionine transport via diffusion (extracellular to periplasm), no gene assigned.
- L-Methionine Sulfoxide [extracellular space] <=> L-Methionine Sulfoxide [compartment p]. L-methionine S-oxide diffusion (extracellular), no gene assigned.
- Magnesium [extracellular space] <=> Magnesium [compartment p]. Magnesium (Mg+2) transport via diffusion (extracellular to periplasm), no gene assigned.
- Minocycline [extracellular space] <=> Minocycline [compartment p]. Minocycline transport via diffusion (extracellular to periplasm), no gene assigned.
- S-Methyl-L-methionine [extracellular space] <=> S-Methyl-L-methionine [compartment p]. S-methyl-L-methionine transport via diffusion (extracellular to periplasm), no gene assigned.
- D-Mannitol [extracellular space] <=> D-Mannitol [compartment p]. Mannitol transport via diffusion (extracellular to periplasm), no gene assigned.
- Manganese [extracellular space] <=> Manganese [compartment p]. Manganese (Mn+2) transport via diffusion (extracellular to periplasm), no gene assigned.
- Molybdate [extracellular space] <=> Molybdate [compartment p]. Molybdate transport via diffusion (extracellular to periplasm), no gene assigned.
- Nicotinate [extracellular space] <=> Nicotinate [compartment p]. Nicotinic acid transport via diffusion (extracellular to periplasm), no gene assigned.
- Nitrate [extracellular space] <=> Nitrate [compartment p]. Nitrate transport via diffusion (extracellular to periplasm), no gene assigned.
- Nitric oxide [extracellular space] <=> Nitric oxide [compartment p]. Nitric oxide transport via diffusion (extracellular to periplasm), no gene assigned.
- Ornithine [extracellular space] <=> Ornithine [compartment p]. Ornithine transport via diffusion (extracellular to periplasm), no gene assigned.
- Orotate [extracellular space] <=> Orotate [compartment p]. Orotate transport via diffusion (extracellular to periplasm), no gene assigned.
- Phenylacetaldehyde [extracellular space] <=> Phenylacetaldehyde [compartment p]. Phenethylacetaldehyde transport via diffusion (extracellular to periplasm), no gene assigned.
- Phenethylamine [extracellular space] <=> Phenethylamine [compartment p]. Phenethylamine transport via diffusion (extracellular to periplasm), no gene assigned.
- Phosphate [extracellular space] <=> Phosphate [compartment p]. Phosphate transport via diffusion (extracellular to periplasm), no gene assigned.
- Propanal [extracellular space] <=> Propanal [compartment p]. Propanal transport via diffusion (extracellular to periplasm), no gene assigned.
- Phenylpropanoate [extracellular space] <=> Phenylpropanoate [compartment p]. 3-phenylpropionate transport via diffusion (extracellular to periplasm), no gene assigned.
- L-Prolinylglycine [extracellular space] <=> L-Prolinylglycine [compartment p]. L-Prolinylglycine transport via diffusion (extracellular to periplasm), no gene assigned.
- L-Proline [extracellular space] <=> L-Proline [compartment p]. L-proline transport via diffusion (extracellular to periplasm), no gene assigned.
- Pyridoxine [extracellular space] <=> Pyridoxine [compartment p]. Pyridoxine transport via diffusion (extracellular), no gene assigned.
- Pyridoxal [extracellular space] <=> Pyridoxal [compartment p]. Pyridoxal transport via diffusion (extracellular), no gene assigned.
- Quinate [extracellular space] <=> Quinate [compartment p]. Quinate transport via diffusion (extracellular to periplasm), no gene assigned.
- Alpha-D-Ribose 5-phosphate [extracellular space] <=> Alpha-D-Ribose 5-phosphate [compartment p]. Ribose 5-phosphate transport via diffusion (extracellular to periplasm), no gene assigned.
- D-Ribose [extracellular space] <=> D-Ribose [compartment p]. Ribose transport via diffusion (extracellular to periplasm), no gene assigned.
- Selenate [extracellular space] <=> Selenate [compartment p]. Selenate transport via diffusion (extracellular to periplasm), no gene assigned.
- L-Serine [extracellular space] <=> L-Serine [compartment p]. L-serine transport via diffusion (extracellular to periplasm), no gene assigned.
- Selenite [extracellular space] <=> Selenite [compartment p]. Selenite transport via diffusion (extracellular to periplasm), no gene assigned.
- Sulfur dioxide [extracellular space] <=> Sulfur dioxide [compartment p]. SO2 transport via diffusion (extracellular to periplasm), no gene assigned.
- Sulfate [extracellular space] <=> Sulfate [compartment p]. Sulfate transport via diffusion (extracellular to periplasm), no gene assigned.
- Succinate [extracellular space] <=> Succinate [compartment p]. Succinate transport via diffusion (extracellular to periplasm), no gene assigned.
- Sucrose [extracellular space] <=> Sucrose [compartment p]. Sucrose transport transport via diffusion (extracellular to periplasm), no gene assigned.
- Sucrose [compartment p] => Sucrose [cytosol]. Sucrose transport via permease, no gene assigned.
- Sulfoacetate [extracellular space] <=> Sulfoacetate [compartment p]. Sulfoaceate transport via diffusion (extracellular to periplasm), no gene assigned.
- L-tartrate [extracellular space] <=> L-tartrate [compartment p]. Tartrate transport via diffusion (extracellular to periplasm), no gene assigned.
- Taurine [extracellular space] <=> Taurine [compartment p]. Taurine transport via diffusion (extracellular to periplasm), no gene assigned.
- Thymidine [extracellular space] <=> Thymidine [compartment p]. Thymidine transport via diffusion (extracellular to periplasm), no gene assigned.
- L-Threonine O-3-phosphate [extracellular space] <=> L-Threonine O-3-phosphate [compartment p]. Phospho-L-threonine transport via diffusion (extracellular to periplasm), no gene assigned.
- Thymine [extracellular space] <=> Thymine [compartment p]. Thymine transport via diffusion (extracellular to periplasm), no gene assigned.
- Trimethylamine [extracellular space] <=> Trimethylamine [compartment p]. Trimethylamine transport via diffusion (extracellular to periplasm), no gene assigned.
- Trehalose [extracellular space] <=> Trehalose [compartment p]. Trehalose transport via diffusion (extracellular to periplasm), no gene assigned.
- L-Tryptophan [extracellular space] <=> L-Tryptophan [compartment p]. L-tryptophan transport via diffusion (extracellular to periplasm), no gene assigned.
- Thiosulfate [extracellular space] <=> Thiosulfate [compartment p]. Thiosulfate transport via diffusion (extracellular to periplasm), no gene assigned.
- UDP-N-acetyl-D-glucosamine [extracellular space] <=> UDP-N-acetyl-D-glucosamine [compartment p]. UDP-N-acetyl-D-glucosamine transport via diffusion (extracellular to periplasm), no gene assigned.
- UDP-N-acetyl-D-galactosamine [extracellular space] <=> UDP-N-acetyl-D-galactosamine [compartment p]. UDP-N-acetyl-D-galactosamine transport via diffusion (extracellular to periplasm), no gene assigned.
- UDPgalactose [extracellular space] <=> UDPgalactose [compartment p]. UDPgalactose transport via diffusion (extracellular to periplasm), no gene assigned.
- L-Valine [extracellular space] <=> L-Valine [compartment p]. L-valine transport via diffusion (extracellular to periplasm), no gene assigned.
- Xanthine [extracellular space] <=> Xanthine [compartment p]. Xanthine transport via diffusion (extracellular to periplasm), no gene assigned.
- Xanthosine 5'-phosphate [extracellular space] <=> Xanthosine 5'-phosphate [compartment p]. XMP transport via diffusion (extracellular to periplasm), no gene assigned.
- D-Xylose [extracellular space] <=> D-Xylose [compartment p]. D-xylose transport via diffusion (extracellular to periplasm), no gene assigned.
- Zinc [extracellular space] <=> Zinc [compartment p]. Zinc (Zn+2) transport via diffusion (extracellular to periplasm), no gene assigned.
- Deoxyribose [extracellular space] <=> Deoxyribose [compartment p]. Deoxyribose transport via diffusion extracellular to periplasm, no gene assigned.
- D-Tagatose [extracellular space] <=> D-Tagatose [compartment p]. D Tagatose transport via diffusion extracellular to periplasm, no gene assigned.
- Cis-Aconitate [extracellular space] <=> Cis-Aconitate [compartment p]. Cisaconitat transport via diffusion extracellular to periplasm, no gene assigned.
- Formamide [extracellular space] <=> Formamide [compartment p]. Formamide transport via diffusion extracellular to periplasm, no gene assigned.
- Cellobiose [extracellular space] <=> Cellobiose [compartment p]. Cellobiose transport transport via diffusion extracellular to periplasm, no gene assigned.
- Cellobiose [compartment p] => Cellobiose [cytosol]. Cellobiose transport via permease, no gene assigned.
- D Galactosamine [extracellular space] <=> D Galactosamine [compartment p]. D Galactosamine transport transport via diffusion extracellular to periplasm, no gene assigned.
- Raffinose [extracellular space] <=> Raffinose [compartment p]. Raffinose transport transport via diffusion extracellular to periplasm, no gene assigned.
- 4 Hydroxyphenylacetic acid [extracellular space] <=> 4 Hydroxyphenylacetic acid C8H8O3 [compartment p]. 4 hydroxyphenylacetate transport via diffusion extracellular to periplasm, no gene assigned.
- Residual-atoms-of-reaction-DMBZIDSYN [extracellular space] <=> Residual-atoms-of-reaction-DMBZIDSYN [compartment p]. Residual atoms of reaction DMBZIDSYN transport via diffusion extracellular to periplasm, no gene assigned.
- Phosphoenolpyruvate [extracellular space] <=> Phosphoenolpyruvate [compartment p]. Phosphoenolpyruvate transport via diffusion extracellular to periplasm, no gene assigned.
- Ferrioxamine-E [extracellular space] <=> Ferrioxamine-E [compartment p]. Ferrioxamine E transport via diffusion extracellular to periplasm, no gene assigned.
- 4-Hydroxy-benzyl alcohol [extracellular space] <=> 4-Hydroxy-benzyl alcohol [compartment p]. 4-hydroxy-benzyl alcohol transport via diffusion (extracellular to periplasm), no gene assigned.